Path2Models BMID000000140337: Phenylalanine, tyrosine and tryptophan biosynthesis
Organism: Paracoccus denitrificans (strain Pd 1222)
33 reactions and 46 genes.
The model assigns no subsystems; reactions are grouped by the KEGG pathway of their KEGG reaction, so a group may be only a fragment of its pathway. Arrows are two-way because the pipeline did not curate directions.

- H2O + D-glyceraldehyde 3-phosphate + L-tryptophan zwitterion ⇌ L-serine + (1S,2R)-1-C-(indol-3-yl)glycerol 3-phosphate(2-) in the intracellular. L-serine hydro-lyase [adding 1-C-(indol-3-yl)glycerol 3-phosphate; L-tryptophan and glyceraldehyde-3-phosphate-forming] (EC 4.2.1.20), encoded by Pden_0333 or Pden_3791 or MetaCyc_GCVQ_3834_MONOMER or MetaCyc_GCVQ_339_MONOMER.
- indole + D-glyceraldehyde 3-phosphate ⇌ (1S,2R)-1-C-(indol-3-yl)glycerol 3-phosphate(2-) in the intracellular. (1S,2R)-1-C-(indol-3-yl)glycerol 3-phosphate D-glyceraldehyde-3-phosphate-lyase (EC 4.1.2.8, 4.2.1.20), encoded by Pden_0333 or MetaCyc_GCVQ_3834_MONOMER or MetaCyc_GCVQ_339_MONOMER.
- H(+) + 1-(2-carboxylatophenylamino)-1-deoxy-D-ribulose 5-phosphate(3-) ⇌ CO(2) + H2O + (1S,2R)-1-C-(indol-3-yl)glycerol 3-phosphate(2-) in the intracellular. 1-(2-Carboxyphenylamino)-1-deoxy-D-ribulose-5-phosphate carboxy-lyase(cyclizing) (EC 4.1.1.48), encoded by Pden_2139 or MetaCyc_GCVQ_2179_MONOMER.
- H(+) + prephenate ⇌ CO(2) + H2O + keto-phenylpyruvate in the intracellular. prephenate hydro-lyase (decarboxylating; phenylpyruvate-forming) (EC 1.3.1.12, 4.2.1.51, 4.2.1.91), encoded by Pden_1809 or MetaCyc_GCVQ_1834_MONOMER.
- H(+) + L-arogenate(1-) ⇌ CO(2) + H2O + L-phenylalanine in the intracellular. L-arogenate hydro-lyase (decarboxylating; L-phenylalanine-forming) (EC 4.2.1.51, 4.2.1.91), encoded by Pden_1809.
- prephenate + NAD(+) ⇌ NADH(2-) + CO(2) + 3-(4-hydroxyphenyl)pyruvate in the intracellular. Prephenate:NAD+ oxidoreductase(decarboxylating) (EC 1.3.1.12, 1.3.1.43, 1.3.1.52), encoded by Pden_1408 or MetaCyc_GCVQ_1424_MONOMER.
- 2-oxoglutarate + L-tyrosine zwitterion ⇌ 3-(4-hydroxyphenyl)pyruvate + L-glutamate in the intracellular. L-tyrosine:2-oxoglutarate aminotransferase (EC 2.6.1.1, 2.6.1.5, 2.6.1.57, 2.6.1.9), encoded by Pden_0938 or Pden_3420 or Pden_0652 or Pden_1409 or Pden_0630.
- CO(2) + 3-(4-hydroxyphenyl)pyruvate + NADPH ⇌ NADP(+) + prephenate in the intracellular. Prephenate:NADP+ oxidoreductase(decarboxylating) (EC 1.3.1.13, 1.3.1.43), encoded by Pden_1408.
- H(+) + NADPH + 3-Dehydroshikimate ⇌ NADP(+) + shikimate in the intracellular. Shikimate:NADP+ 3-oxidoreductase (EC 1.1.1.25, 1.1.1.282), encoded by Pden_2813 or Pden_4664 or MetaCyc_GCVQ_4707_MONOMER or MetaCyc_GCVQ_2854_MONOMER.
- CO(2) + NADPH + L-tyrosine zwitterion ⇌ NADP(+) + L-arogenate(1-) in the intracellular. L-arogenate:NADP+ oxidoreductase (EC 1.3.1.43, 1.3.1.78, 1.3.1.79), encoded by Pden_1408.
- oxaloacetate + L-arogenate(1-) ⇌ L-aspartate(1-) + prephenate in the intracellular. L-arogenate:2-oxoglutarate aminotransferase (EC 2.6.1.57, 2.6.1.78), encoded by Pden_0630.
- chorismate(2-) ⇌ prephenate in the intracellular. Chorismate pyruvatemutase (EC 5.4.99.5), encoded by Pden_3880 or MetaCyc_GCVQ_702_MONOMER or MetaCyc_GCVQ_3923_MONOMER.
- 2-oxoglutarate + L-arogenate(1-) ⇌ prephenate + L-glutamate in the intracellular. L-arogenate:2-oxoglutarate aminotransferase (EC 2.6.1.79), encoded by Pden_0630.
- 2-oxoglutarate + L-phenylalanine ⇌ keto-phenylpyruvate + L-glutamate in the intracellular. L-Phenylalanine:2-oxoglutarate aminotransferase (EC 2.6.1.1, 2.6.1.24, 2.6.1.42, 2.6.1.5, 2.6.1.57, 2.6.1.58, 2.6.1.60, 2.6.1.7, 2.6.1.9), encoded by Pden_0630 or Pden_0652 or Pden_1409 or Pden_0938 or Pden_3420 or MetaCyc_GCVQ_641_MONOMER or MetaCyc_GCVQ_3465_MONOMER.
- H(+) + anthranilate + pyruvate + L-glutamate ⇌ chorismate(2-) + L-glutamine zwitterion in the intracellular. Chorismate pyruvate-lyase (amino-accepting) (EC 4.1.3.27), encoded by Pden_2132 or Pden_2136 or MetaCyc_GCVQ_2176_MONOMER or MetaCyc_GCVQ_2172_MONOMER.
- chorismate(2-) + phosphate ⇌ 5-O-(1-carboxylatovinyl)-3-phosphonatoshikimate in the intracellular. 5-O-(1-Carboxyvinyl)-3-phosphoshikimate phosphate-lyase (chorismate-forming) (EC 4.2.3.5), encoded by Pden_4332 or MetaCyc_GCVQ_4375_MONOMER.
- 3-phosphoshikimate + phosphoenolpyruvate ⇌ 5-O-(1-carboxylatovinyl)-3-phosphonatoshikimate + phosphate in the intracellular. Phosphoenolpyruvate:3-phosphoshikimate 5-O-(1-carboxyvinyl)-transferase (EC 2.5.1.19), encoded by Pden_2226 or MetaCyc_GCVQ_2266_MONOMER.
- H(+) + anthranilate + H2O + pyruvate ⇌ NH4(+) + chorismate(2-) in the intracellular. chorismate pyruvate-lyase (amino-accepting; anthranilate-forming) (EC 4.1.3.27), encoded by Pden_2132 or Pden_2136.
- H2O + NAD(+) + L-phenylalanine ⇌ H(+) + NADH(2-) + NH4(+) + keto-phenylpyruvate in the intracellular. L-phenylalanine:NAD+ oxidoreductase (deaminating) (EC 1.4.1.20, 1.4.1.9), encoded by Pden_0630 or Pden_0652 or Pden_0938 or Pden_1409 or Pden_3420.
- NADH(2-) + CO(2) + L-tyrosine zwitterion ⇌ L-arogenate(1-) + NAD(+) in the intracellular. L-arogenate:NAD+ oxidoreductase (EC 1.3.1.43, 1.3.1.79), encoded by Pden_1408.
- H(+) + NADH(2-) + 3-Dehydroshikimate ⇌ shikimate + NAD(+) in the intracellular. shikimate:NAD+ 3-oxidoreductase (EC 1.1.1.-, 1.1.1.25, 1.1.1.282), encoded by Pden_2813 or Pden_4664.
- H(+) + 3-phosphoshikimate + ADP ⇌ ATP + shikimate in the intracellular. ATP:shikimate 3-phosphotransferase (EC 2.7.1.71), encoded by Pden_1282 or MetaCyc_GCVQ_1297_MONOMER.
- 3-Dehydroshikimate + pyrroloquinoline quinol(3-) ⇌ pyrroloquinoline quinone + shikimate in the intracellular. Shikimate:pyrroloquinoline-quinone 3-oxidoreductase (EC 1.1.5.8, 1.1.99.25), encoded by Pden_2813 or Pden_4664.
- H2O + dioxygen + L-phenylalanine ⇌ NH4(+) + keto-phenylpyruvate + hydrogen peroxide in the intracellular. L-Phenylalanine:oxygen oxidoreductase (deaminating) (EC 1.4.3.2), encoded by Pden_0630 or Pden_0652 or Pden_0938 or Pden_1409 or Pden_3420.
- H(+) + H2O + dioxygen + L-tyrosine zwitterion ⇌ H(+) + NH4(+) + 3-(4-hydroxyphenyl)pyruvate + hydrogen peroxide in the intracellular. L-Tyrosine:oxygen oxidoreductase (deaminating) (EC 1.4.3.2), encoded by Pden_0630 or Pden_0652 or Pden_0938 or Pden_1409 or Pden_3420.
- pyruvate + L-tyrosine zwitterion ⇌ 3-(4-hydroxyphenyl)pyruvate + L-alanine zwitterion in the intracellular. L-tyrosine:pyruvate aminotransferase (EC 2.6.1.58), encoded by Pden_0630 or Pden_0652 or Pden_0938 or Pden_1409 or Pden_3420.
- pyruvate + L-phenylalanine ⇌ keto-phenylpyruvate + L-alanine zwitterion in the intracellular. L-phenylalanine:pyruvate aminotransferase (EC 2.6.1.58), encoded by Pden_0630 or Pden_0652 or Pden_0938 or Pden_1409 or Pden_3420.
- H2O + L-tryptophan zwitterion ⇌ indole + L-serine in the intracellular. L-serine hydro-lyase (adding indole; L-tryptophan-forming) (EC 4.2.1.122, 4.2.1.20), encoded by Pden_3791 or Pden_0333 or MetaCyc_GCVQ_3834_MONOMER or MetaCyc_GCVQ_339_MONOMER.
- H2O + D-erythrose 4-phosphate(2-) + phosphoenolpyruvate ⇌ 7-phospho-2-dehydro-3-deoxy-D-arabino-heptonate + phosphate in the intracellular. Phosphoenolpyruvate:D-erythrose-4-phosphate C-(1-carboxyvinyl)transferase (phosphate hydrolysing, 2-carboxy-2-oxoethyl-forming) (EC 2.5.1.54, 4.1.2.15), encoded by Pden_3934 or Pden_4791 or MetaCyc_GCVQ_4834_MONOMER or MetaCyc_GCVQ_3977_MONOMER.
- (-)-3-dehydroquinate + phosphate ⇌ 7-phospho-2-dehydro-3-deoxy-D-arabino-heptonate in the intracellular. 2-Dehydro-3-deoxy-D-arabino-heptonate 7-phosphate phosphate-lyase (cyclyzing) (EC 4.2.3.4, 4.6.1.3), encoded by Pden_1283 or MetaCyc_GCVQ_1298_MONOMER.
- anthranilate + 5-phosphoribosyl diphosphate ⇌ diphosphate(3-) + N-(5-phosphonato-beta-D-ribosyl)anthranilate in the intracellular. N-(5-Phospho-D-ribosyl)anthranilate:pyrophosphate phosphoribosyl-transferase (EC 2.4.2.18), encoded by Pden_2137 or MetaCyc_GCVQ_2177_MONOMER.
- N-(5-phosphonato-beta-D-ribosyl)anthranilate ⇌ 1-(2-carboxylatophenylamino)-1-deoxy-D-ribulose 5-phosphate(3-) in the intracellular. N-(5-Phospho-beta-D-ribosyl)anthranilate ketol-isomerase (EC 5.3.1.24), encoded by Pden_3789 or MetaCyc_GCVQ_3832_MONOMER.
- H2O + 3-Dehydroshikimate ⇌ (-)-3-dehydroquinate in the intracellular. 3-Dehydroquinate hydro-lyase (EC 4.2.1.10), encoded by Pden_0045 or MetaCyc_GCVQ_45_MONOMER.

Genes: Pden_0333, Pden_3791, MetaCyc_GCVQ_3834_MONOMER, MetaCyc_GCVQ_339_MONOMER, Pden_0938, Pden_3420, Pden_0652, Pden_1409, Pden_0630, MetaCyc_GCVQ_641_MONOMER, MetaCyc_GCVQ_3465_MONOMER, Pden_3934, Pden_4791, MetaCyc_GCVQ_4834_MONOMER, MetaCyc_GCVQ_3977_MONOMER, Pden_4332, MetaCyc_GCVQ_4375_MONOMER, Pden_2139, MetaCyc_GCVQ_2179_MONOMER, Pden_3789, MetaCyc_GCVQ_3832_MONOMER, Pden_2137, MetaCyc_GCVQ_2177_MONOMER, Pden_2132, Pden_2136, MetaCyc_GCVQ_2176_MONOMER, MetaCyc_GCVQ_2172_MONOMER, Pden_3880, MetaCyc_GCVQ_702_MONOMER, MetaCyc_GCVQ_3923_MONOMER, Pden_1809, MetaCyc_GCVQ_1834_MONOMER, Pden_1408, MetaCyc_GCVQ_1424_MONOMER, Pden_2226, MetaCyc_GCVQ_2266_MONOMER, Pden_1282, MetaCyc_GCVQ_1297_MONOMER, Pden_2813, Pden_4664, MetaCyc_GCVQ_4707_MONOMER, MetaCyc_GCVQ_2854_MONOMER, Pden_0045, MetaCyc_GCVQ_45_MONOMER, Pden_1283, MetaCyc_GCVQ_1298_MONOMER